AGORA2 Streptococcus agalactiae BSU167: Ubiquinone and other terpenoid-quinone biosynthesis
Organism: Streptococcus agalactiae BSU167
19 reactions and 1 gene.

1. Chorismate pyruvate lyase, EC 4.1.3.40
   chorismate → 4-hydroxybenzoate + Pyruvate  (cytosol)

2. Hydroxybenzoate octaprenyltransferase, EC 2.5.1.39
   4-hydroxybenzoate + all-trans-Octaprenyl diphosphate → 3-Octaprenyl-4-hydroxybenzoate + Diphosphate  (cytosol)

3. Octaprenyl-hydroxybenzoate decarboxylase, EC 4.1.1.-
   3-Octaprenyl-4-hydroxybenzoate + H+ → 2-Octaprenylphenol + CO2  (cytosol)

4. 2-Octaprenylphenol hydroxylase (anaerobic)
   2-Octaprenylphenol + 2 ATP + 3 H2O + NAD+ → 2-Octaprenyl-6-hydroxyphenol + 2 ADP + 3 H+ + NADH + 2 phosphate  (cytosol)

5. 2-octaprenyl-6-hydroxyphenol methylase, EC 2.1.1.222, 2.1.1.64
   2-Octaprenyl-6-hydroxyphenol + S-Adenosyl-L-methionine → 2-Octaprenyl-6-methoxyphenol + S-Adenosyl-L-homocysteine + H+  (cytosol)

6. 2-octaprenyl-6-methoxyphenol hydroxylase (anaerobic), EC 1.14.13.-
   2-Octaprenyl-6-methoxyphenol + 2 ATP + 3 H2O + NAD+ → 2-Octaprenyl-6-methoxy-1,4-benzoquinol + 2 ADP + 3 H+ + NADH + 2 phosphate  (cytosol)

7. 2-Octaprenyl-6-methoxy-benzoquinol methylase, EC 2.1.1.201
   2-Octaprenyl-6-methoxy-1,4-benzoquinol + S-Adenosyl-L-methionine → 2-Octaprenyl-3-methyl-6-methoxy- 1,4-benzoquinol + S-Adenosyl-L-homocysteine + H+  (cytosol)

8. 2-Octaprenyl-3-methyl-6-methoxy-1,4-benzoquinol hydroxylase (anaerobic), EC 1.14.13.-
   2-Octaprenyl-3-methyl-6-methoxy- 1,4-benzoquinol + 2 ATP + 3 H2O + NAD+ → 2-Octaprenyl-3-methyl-5-hydroxy-6-methoxy-1,4-benzoquinol + 2 ADP + 3 H+ + NADH + 2 phosphate  (cytosol)

9. 3-Dimethylubiquinonol 3-methyltransferase, EC 2.1.1.64
   2-Octaprenyl-3-methyl-5-hydroxy-6-methoxy-1,4-benzoquinol + S-Adenosyl-L-methionine → S-Adenosyl-L-homocysteine + H+ + Ubiquinol-8  (cytosol)

10. S-adenosylmethione:2-demthylmenaquinone methyltransferase (menaquinone 7), reversed, EC 2.1.1.163
   S-Adenosyl-L-homocysteine + H+ + Menaquinone 7 → 2-Demethylmenaquinone 7 + S-Adenosyl-L-methionine  (cytosol)

11. 1,4-dihydroxy-2-naphthoate polyprenyltransferase, EC 2.5.1.74
   2-Demethylmenaquinone 7 + CO2 + NADH + Diphosphate → 1,4-Dihydroxy-2-naphthoate + all-trans-Heptaprenyl diphosphate + NAD+  (cytosol)

12. 1,4-dihydroxy-2-naphthoate octaprenyltransferase (EC 2.5.1.74)
   1,4-Dihydroxy-2-naphthoate + Phytyl diphosphate ⇌ CO2 + Demethylphylloquinone + H+ + Diphosphate  (cytosol)
   Genes: QOR44_RS08485

13. 1,4-dihydroxy-2-naphthoate octaprenyltransferase, EC 2.5.1.74
   1,4-Dihydroxy-2-naphthoate + H+ + all-trans-Octaprenyl diphosphate → 2-Demethylmenaquinol 8 + CO2 + Diphosphate  (cytosol)
   Genes: QOR44_RS08485

14. S-adenosylmethione:2-demthylmenaquinone methyltransferase (menaquinone 8)
   2-Demethylmenaquinone 8 + S-Adenosyl-L-methionine → S-Adenosyl-L-homocysteine + H+ + Menaquinone 8  (cytosol)

15. 2 succinyl 6 hydroxy 2 4 cyclohexadiene 1 carboxylate synthase, EC 4.2.99.20, 2.2.1.9
   2-Oxoglutarate + H+ + Isochorismate ⇌ 2-Succinyl-6-hydroxy-2,4-cyclohexadiene-1-carboxylate + CO2 + Pyruvate  (cytosol)

16. O-succinylbenzoate-CoA synthase, EC 4.2.1.-
   2-Succinyl-6-hydroxy-2,4-cyclohexadiene-1-carboxylate → H2O + o-Succinylbenzoate  (cytosol)

17. o-succinylbenzoate-CoA ligase, EC 6.2.1.26
   ATP + CoA + o-Succinylbenzoate → AMP + Diphosphate + O-Succinylbenzoyl-CoA  (cytosol)

18. naphthoate synthase, EC 4.1.3.36
   O-Succinylbenzoyl-CoA → CoA + 1,4-Dihydroxy-2-naphthoate  (cytosol)

19. isochorismate synthase, EC 5.4.99.6
   chorismate ⇌ Isochorismate  (cytosol)